bin_067 (David-Lee86/min-com-choc): pyrimidine deoxyribonucleotide phosphorylation
Organism: an organism or community that the file does not name
4 reactions and 4 genes.

- ATP + dCMP => ADP + dCDP in the cytosol. ATP:CMP phosphotransferase, encoded by bin_067_contig4_329852_330559_+.
- ATP + dCDP => ADP + dCTP in the cytosol. ATP:nucleoside-diphosphate phosphatransferase, encoded by bin_067_contig4_668567_668995_-.
- ATP + dTMP => ADP + dTDP in the cytosol. ATP:dTMP phosphotransferase, encoded by (bin_067_contig45_45391_45819_+) or (bin_067_contig45_45209_45367_+).
- ATP + dTDP => ADP + dTTP in the cytosol. ATP:nucleoside-diphosphate phosphatransferase, encoded by bin_067_contig4_668567_668995_-.